G_Glutathione metabolism in an organism or community that the file does not name
Subsystem of H. lacustris v0.0.1 (asaldivar93/haematococcus_lacustris), a genome-scale metabolic model of an organism or community that the file does not name. It holds 5 reactions and 4 genes.

1. AMP,sulfite:glutathione-disulfide oxidoreductase (adenosine-5'-phosphosulfate-forming), chloroplast, EC 1.8.4.9
   AMP + Oxidized glutathione + H+ + HSO3 <=> Adenosine 5'-phosphosulfate + 2 Reduced glutathione  (chloroplast)
   Genes: KAJ9528521.1
   Rhea 14141; MetaNetX MNXR100441

2. glutathione:protein-disulfide oxidoreductase, EC 1.8.4.2
   Oxidized glutathione + Protein dithiol <=> 2 Reduced glutathione + Protein disulfide  (chloroplast)
   MetaNetX MNXR100445

3. AMP,sulfite:glutathione-disulfide oxidoreductase (adenosine-5'-phosphosulfate-forming), mitochondria, EC 1.8.4.9
   AMP + Oxidized glutathione + H+ + HSO3 <=> Adenosine 5'-phosphosulfate + 2 Reduced glutathione  (mitochondrion)
   Genes: KAJ9528350.1
   Rhea 14141; MetaNetX MNXR100441

4. AMP,sulfite:glutathione-disulfide oxidoreductase (adenosine-5'-phosphosulfate-forming), cytosol, EC 1.8.4.9
   AMP + Oxidized glutathione + H+ + HSO3 <=> Adenosine 5'-phosphosulfate + 2 Reduced glutathione  (cytoplasm)
   Genes: KAJ9522801.1
   Rhea 14141; MetaNetX MNXR100441

5. glutathione:hydrogen-peroxide oxidoreductase
   2 Reduced glutathione + Hydrogen peroxide => Oxidized glutathione + 2 H2O  (cytoplasm)
   Genes: KAJ9528459.1

Genes: KAJ9522801.1, KAJ9528521.1, KAJ9528350.1, KAJ9528459.1